Path2Models BMID000000142121: Arachidonic acid metabolism
Organism: Bacillus subtilis XF-1
3 reactions and 3 genes.
The model assigns no subsystems; reactions are grouped by the KEGG pathway of their KEGG reaction, so a group may be only a fragment of its pathway. Arrows are two-way because the pipeline did not curate directions.

reaction | equation | compartment | EC | gene rule | PMID
Glutathione: 15-HPETE oxidoreductase | 15(S)-HPETE(1-) + 2 glutathione <-> glutathione disulfide(2-) + H2O + 15(S)-HETE(1-) | intracellular | 1.11.1.9 | C663_2062 | -
Glutathione: 5-HPETE oxidoreductase | 2 glutathione + 5(S)-HPTE <-> glutathione disulfide(2-) + H2O + 5-hydroxy-6E,8Z,11Z,14Z-icosatetraenoate | intracellular | 1.11.1.9 | C663_2062 | -
(5-Glutamyl)-peptide:amino-acid 5-glutamyltransferase | H(+) + an L-amino acid + leukotriene C4 <-> 5-L-glutamyl amino acid + leukotriene D4 | intracellular | 2.3.2.2 | C663_1903 or C663_3505 | -